One subsystem of AGORA2 Bacillus cereus K 5975c, a genome-scale metabolic model of Bacillus cereus K 5975c, version 2.01: 14 reactions and 25 genes.

1. acetyl-CoA C-acyltransferase (butanoyl-CoA) (r), EC 2.3.1.16
   Acetyl-CoA + Butanoyl-CoA ⇌ 3-Oxohexanoyl-CoA + CoA  (cytosol)
   Genes: IGY_RS01135 or (IGY_RS07565 or IGY_RS09950 or IGY_RS02745) or (WP_014894857.1 or IGY_RS02745 or WP_001206339.1 or IGY_RS09950 or IGY_RS07565 or WP_000552075.1 or WP_016077381.1)

2. acetyl-CoA C-acyltransferase (hexanoyl-CoA) (r), EC 2.3.1.16
   Acetyl-CoA + Hexanoyl-CoA (n-C6:0CoA) ⇌ 3-Oxooctanoyl-CoA + CoA  (cytosol)
   Genes: IGY_RS01135 or (IGY_RS02745 or IGY_RS09950 or IGY_RS07565)

3. acetyl-CoA C-acyltransferase (octanoyl-CoA) (r), EC 2.3.1.16
   Acetyl-CoA + Octanoyl-CoA (n-C8:0CoA) ⇌ 3-Oxodecanoyl-CoA + CoA  (cytosol)
   Genes: IGY_RS01135 or (IGY_RS09950 or IGY_RS02745 or IGY_RS07565)

4. acetyl-CoA C-acyltransferase (decanoyl-CoA) (r), EC 2.3.1.16
   Acetyl-CoA + Decanoyl-CoA (n-C10:0CoA) ⇌ 3-Oxododecanoyl-CoA + CoA  (cytosol)
   Genes: IGY_RS01135 or (IGY_RS07565 or IGY_RS09950 or IGY_RS02745)

5. acetyl-CoA C-acyltransferase (dodecanoyl-CoA) (r), EC 2.3.1.16
   Acetyl-CoA + Dodecanoyl-CoA (n-C12:0CoA) ⇌ 3-Oxotetradecanoyl-CoA + CoA  (cytosol)
   Genes: IGY_RS01135 or (IGY_RS07565 or IGY_RS02745 or IGY_RS09950)

6. acetyl-CoA C-acyltransferase (tetradecanoyl-CoA) (r), EC 2.3.1.16
   Acetyl-CoA + Tetradecanoyl-CoA (n-C14:0CoA) ⇌ 3-oxopalmitoyl-CoA(4-) + CoA  (cytosol)
   Genes: IGY_RS01135 or (IGY_RS07565 or IGY_RS02745 or IGY_RS09950)

7. O-Acylcarnitine acylhydrolase
   H2O + O-Acylcarnitine ⇌ R total + L-Carnitine + H+  (cytosol)
   Genes: IGY_RS11235

8. Acetyl Coenzyme A Carboxylase, EC 6.4.1.2
   Acetyl-CoA + ATP + Bicarbonate → ADP + H+ + Malonyl-CoA + phosphate  (cytosol)
   Genes: WP_000486743.1 or (IGY_RS24770 or IGY_RS25195)

9. Malonyl Coenzyme A-Acp Transacylase, EC 2.3.1.85
   acyl carrier protein + Malonyl-CoA ⇌ CoA + Malonyl-[acyl-carrier protein]  (cytosol)
   Genes: WP_000515908.1 or IGY_RS27975 or IGY_RS28000 or IGY_RS08445

10. Acetyl Coenzyme A Acp Transacylase, EC 2.3.1.38
   acyl carrier protein + Acetyl-CoA ⇌ Acetyl-ACP + CoA  (cytosol)
   Genes: IGY_RS21690 and IGY_RS21695

11. (3S)-3-Hydroxyacyl-CoA:NAD+ oxidoreductase
   (S)-3-Hydroxyacyl-CoA + NAD+ ⇌ 3-Oxoacyl-CoA + H+ + NADH  (cytosol)
   Genes: IGY_RS02740

12. (3R)-3-Hydroxyacyl-CoA:NADP+ oxidoreductase
   NADP+ + (R)-3-Hydroxyacyl-CoA ⇌ 3-Oxoacyl-CoA + H+ + NADPH  (cytosol)
   Genes: WP_000250407.1 or IGY_RS21030

13. (S)-3-Hydroxybutanoyl-CoA:NADP+ oxidoreductase
   3-Hydroxybutanoyl-CoA + NADP+ ⇌ Acetoacetyl-CoA + 2 H+ + NADPH  (cytosol)
   Genes: WP_000538876.1 or IGY_RS01140

14. Palmitoyl-CoA:retinol O-acyltransferase
   O2 + Palmitoyl-CoA (n-C16:0CoA) + All-trans-Retinol → Retinyl Palmitate + CoA + H2O  (cytosol)
   Genes: IGY_RS00930 or WP_000067215.1

Subsystem: Fatty acid oxidation